Bacillus subtilis subsp. subtilis str. 168_GCF_032681245.1.seed (wupeng1998/PEAR): Reactions with no subsystem (part 2 of 2)
Organism: Bacillus subtilis subsp. subtilis str. 168
354 reactions and 264 genes.

reaction | equation | compartment | EC | gene rule | PMID
anteisoheptadecanoyl-lipoteichoic acid synthesis (n=24), linked, unsubstituted | 24 CDPglycerol + Diglucosyl-1,2 dianteisoheptadecanoylglycerol <-> 24 CMP + 24 H+ + Anteisoheptadecanoyllipoteichoic acid (n=24), linked, unsubstituted | cytosol | 2.7.8.12 | WP_003243463.1 | -
anteisoheptadecanoyl-lipoteichoic acid synthesis (n=24), unlinked, D-alanine substituted | 24 ATP + 24 D-Alanine + Anteisoheptadecanoyllipoteichoic acid (n=24), linked, unsubstituted -> 24 PPi + 24 AMP + 48 H+ + Anteisoheptadecanoyllipoteichoic acid (n=24), linked, D-alanine substituted | cytosol | - | WP_003227323.1 | -
NAD kinase (dTTP) | NAD + TTP -> NADP + H+ + dTDP | cytosol | 2.7.1.23 | WP_003232918.1 | -
methionyl aminopeptidase | H2O + gly-pro-L -> Glycine + L-Proline | cytosol | - | WP_003230224.1 or WP_003228733.1 or WP_003233698.1 or WP_003225828.1 | -
proline oxidase | L-Proline + Ubiquinone-8 -> H+ + 1-Pyrroline-5-carboxylate + Ubiquinol-8 | cytosol | 1.5.1.2 | WP_003246421.1 or WP_003228569.1 | -
FACOAL150(anteiso) | ATP + CoA + fa4 -> PPi + AMP + fa4coa | cytosol | 6.2.1.3 | WP_003244686.1 or WP_004399166.1 or WP_003246534.1 or WP_003244910.1 or WP_003244755.1 | -
N-Acetyl-D-glucosamine(anhydrous)N-Acetylmuramyl-tetrapeptide beta -1,4-N-acetylglucosaminidase | H2O + N-Acetyl-D-glucosamine(anhydrous)N-Acetylmuramyl-tetrapeptide <-> N-Acetyl-D-glucosamine + 1,6-anhydrous-N-Acetylmuramyl-tetrapeptide | cytosol | - | WP_003234975.1 | -
anhydrous-N-Acetylmuramyl-tetrapeptide amidase | H2O + 1,6-anhydrous-N-Acetylmuramyl-tetrapeptide <-> L-alanine-D-glutamate-meso-2,6-diaminoheptanedioate-D-alanine + 1,6-anhydrous-N-Acetylmuramate | cytosol | - | WP_003242758.1 or WP_004399108.1 or WP_003229963.1 or WP_003245230.1 or WP_003244876.1 or WP_003229946.1 or WP_004399040.1 | -
N-Acetyl-D-glucosamine(anhydrous)N-Acetylmuramyl-tetrapeptide amidase | H2O + N-Acetyl-D-glucosamine(anhydrous)N-Acetylmuramyl-tetrapeptide <-> L-alanine-D-glutamate-meso-2,6-diaminoheptanedioate-D-alanine + N-Acetyl-D-glucosamine(anhydrous)N-Acetylmuramic acid | cytosol | - | WP_003242758.1 or WP_004399108.1 or WP_003229963.1 or WP_003245230.1 or WP_003244876.1 or WP_003229946.1 or WP_004399040.1 | -
N-Acetyl-D-glucosamine(anhydrous)N-Acetylmuramyl-tripeptide amidase | H2O + N-Acetyl-D-glucosamine(anhydrous)N-Acetylmuramyl-tripeptide <-> L-alanine-D-glutamate-meso-2,6-diaminoheptanedioate + N-Acetyl-D-glucosamine(anhydrous)N-Acetylmuramic acid | cytosol | - | WP_003242758.1 or WP_004399108.1 or WP_003229963.1 or WP_003245230.1 or WP_003244876.1 or WP_003229946.1 or WP_004399040.1 | -
anhydrous-N-Acetylmuramyl-tripeptide amidase | H2O + 1,6-anhydrous-N-Acetylmuramyl-tripeptide <-> L-alanine-D-glutamate-meso-2,6-diaminoheptanedioate + 1,6-anhydrous-N-Acetylmuramate | cytosol | - | WP_003242758.1 or WP_004399108.1 or WP_003229963.1 or WP_003245230.1 or WP_003244876.1 or WP_003229946.1 or WP_004399040.1 | -
lactate oxidation | L-Lactate + Ubiquinone-8 -> Pyruvate + Ubiquinol-8 | cytosol | 1.1.2.3 | WP_003234685.1 | -
isopentadecanoyl-Diacylglycerol kinase | ATP + 1,2-Diisopentadecanoyl-sn-glycerol <-> ADP + 1,2-diisopentadecanoyl-sn-glycerol 3-phosphate | cytosol | 2.7.1.107 | WP_004398824.1 | -
isopentadecanoyl-phosphatidate cytidylyltransferase | CTP + 1,2-diisopentadecanoyl-sn-glycerol 3-phosphate -> PPi + H+ + CDP-1,2-diisopentadecanoylglycerol | cytosol | 2.7.7.41 | WP_003231924.1 | -
8-methyl-trans-dec-2-enoyl-ACP:NAD+ oxidoreductase (A-specific) | NADH + H+ + 8-methyl-trans-dec-2-enoyl-ACP -> NAD + 8-methyl-decanoyl-ACP | cytosol | 1.3.1.0 | WP_003232896.1 | -
diacylglycerol kinase (n-C18:1) | ATP + 1,2-Diacyl-sn-glycerol dioctadec-11-enoyl <-> ADP + 1,2-dioctadec-11-enoyl-sn-glycerol 3-phosphate | cytosol | 2.7.1.107 | WP_004398824.1 | -
CDP-diacylglycerol synthetase (n-C18:1) | CTP + 1,2-dioctadec-11-enoyl-sn-glycerol 3-phosphate -> PPi + H+ + CDP-1,2-dioctadec-11-enoylglycerol | cytosol | 2.7.7.41 | WP_003231924.1 | -
diacylglycerol kinase (n-C16:0) | ATP + 1,2-Diacyl-sn-glycerol dihexadecanoyl -> ADP + 1,2-dihexadecanoyl-sn-glycerol 3-phosphate | cytosol | 2.7.1.107 | WP_004398824.1 | -
CDP-diacylglycerol synthetase (n-C16:0) | CTP + 1,2-dihexadecanoyl-sn-glycerol 3-phosphate -> PPi + H+ + CDP-1,2-dihexadecanoylglycerol | cytosol | 2.7.7.41 | WP_003231924.1 | -
14-methyl-trans-pentadec-2-enoyl-ACP:NAD+ oxidoreductase (A-specific) | NADH + H+ + 14-methyl-trans-pentadec-2-enoyl-ACP -> NAD + 14-methyl-pentadecanoyl-ACP | cytosol | 1.3.1.0 | WP_003232896.1 | -
Undecaprenyl-diphospho-N-acetylmuramoyl-(N-acetylglucosamine)- | ATP + NH3 + Undecaprenyl-diphospho-N-acetylmuramoyl-(N-acetylglucosamine)-L-alanyl-D-glutamyl-L-lysyl-D-alanyl-D-alanine -> ADP + Phosphate + H+ + Undecaprenyl-diphospho-N-acetylmuramoyl-(N-acetylglucosamine)-L-alanyl-D-glutaminyl-L-lysyl-D-alanyl-D-alanine | cytosol | 6.3.1.2 | WP_003231737.1 | -
10-methyl-trans-undec-2-enoyl-ACP:NAD+ oxidoreductase (A-specific) | NADH + H+ + 10-methyl-trans-undec-2-enoyl-ACP -> NAD + 10-methyl-undecanoyl-ACP | cytosol | 1.3.1.0 | WP_003232896.1 | -
6-methyl-trans-hept-2-enoyl-ACP:NAD+ oxidoreductase (A-specific) | NADH + H+ + 6-methyl-trans-hept-2-enoyl-ACP -> NAD + 6-methyl-heptanoyl-ACP | cytosol | 1.3.1.0 | WP_003232896.1 | -
guanylate kinase (GMP:dATP) | H+ + dATP + GMP <-> GDP + dADP | cytosol | - | WP_003232083.1 | -
6-methyl-3-hydroxy-octanoyl-ACP hydro-lyase | 6-methyl-3-hydroxy-octanoyl-ACP <-> H2O + 6-methyl-trans-oct-2-enoyl-ACP | cytosol | 4.2.1.0 | WP_003221796.1 | -
6-methyl-trans-oct-2-enoyl-ACP:NAD+ oxidoreductase (A-specific) | NADH + H+ + 6-methyl-trans-oct-2-enoyl-ACP -> NAD + 6-methyl-octanoyl-ACP | cytosol | 1.3.1.0 | WP_003232896.1 | -
Isomaltose 6-alpha-D-glucanohydrolase | H2O + Brachiose -> 2 D-Glucose | cytosol | 3.2.1.10 | WP_003243333.1 or WP_003234736.1 | -
isotetradecanoyl-UDP-glucosyltransferase (monoglucosyl) | UDP-glucose + 1,2-Diisotetradecanoyl-sn-glycerol <-> UDP + Monoglucosyl-1,2 diisotetradecanoylglycerol | cytosol | - | WP_003245161.1 | -
isotetradecanoyl-UDP-glucosyltransferase (diglucosyl) | UDP-glucose + Monoglucosyl-1,2 diisotetradecanoylglycerol <-> UDP + Diglucosyl-1,2 diisotetradecanoylglycerol | cytosol | - | WP_003245161.1 | -
isotetradecanoyl-lipoteichoic acid synthesis (n=24), linked, unsubstituted | 24 CDPglycerol + Diglucosyl-1,2 diisotetradecanoylglycerol <-> 24 CMP + 24 H+ + Isotetradecanoyllipoteichoic acid (n=24), linked, unsubstituted | cytosol | 2.7.8.12 | WP_003243463.1 | -
isotetradecanoyl-lipoteichoic acid synthesis (n=24), unlinked, D-alanine substituted | 24 ATP + 24 D-Alanine + Isotetradecanoyllipoteichoic acid (n=24), linked, unsubstituted -> 24 PPi + 24 AMP + 48 H+ + Isotetradecanoyllipoteichoic acid (n=24), linked, D-alanine substituted | cytosol | - | WP_003227323.1 | -
isotetradecanoyl-lipoteichoic acid synthesis (n=24), linked, glucose substituted | 24 UDP-glucose + Isotetradecanoyllipoteichoic acid (n=24), linked, unsubstituted <-> 24 UDP + Isotetradecanoyllipoteichoic acid (n=24), linked, glucose substituted | cytosol | 2.4.1.52 | WP_003243517.1 | -
isotetradecanoyl-lipoteichoic acid synthesis (n=24), linked, N-acetylglucosamine substituted | 24 UDP-N-acetylglucosamine + Isotetradecanoyllipoteichoic acid (n=24), linked, unsubstituted <-> 24 UDP + Isotetradecanoyllipoteichoic acid (n=24), linked, N-acetyl-D-glucosamine | cytosol | 2.7.8.- | WP_003227975.1 | -
murein D,D-carboxypeptidase (murein5p4p) (periplasm) | H2O + two linked disacharide pentapeptide and tetrapeptide murein units (uncrosslinked, middle of chain) <-> D-Alanine + two linked disacharide tetrapeptide murein units (uncrosslinked, middle of chain) | cytosol | 3.4.16.4 | WP_004399387.1 or WP_004399303.1 or WP_003230505.1 or WP_009966224.1 or WP_004398637.1 | -
myristoyl-lipoteichoic acid synthesis (n=24), unlinked, D-alanine substituted | 24 ATP + 24 D-Alanine + Myristoyllipoteichoic acid (n=24), linked, unsubstituted -> 24 PPi + 24 AMP + 50 H+ + Myristoyllipoteichoic acid (n=24), linked, D-alanine substituted | cytosol | - | WP_003227323.1 | -
isopentadecanoyl-lipoteichoic acid synthesis (n=24), unlinked, D-alanine substituted | 24 ATP + 24 D-Alanine + Isopentadecanoyllipoteichoic acid (n=24), linked, unsubstituted -> 24 PPi + 24 AMP + 48 H+ + Isopentadecanoyllipoteichoic acid (n=24), linked, D-alanine substituted | cytosol | - | WP_003227323.1 | -
UDP-N-acetylmuramoyl-L-alanyl-D-gamma-glutamyl-meso-2,6-diaminopimelate-D-alanine L,D-carboxypeptidase | H2O + UDP-N-acetylmuramoyl-L-alanyl-D-gamma-glutamyl-meso-2,6-diaminopimelate-D-alanine <-> D-Alanine + UDP-N-acetylmuramoyl-L-alanyl-D-gamma-glutamyl-meso-2-6-diaminopimelate | cytosol | - | WP_009967072.1 | -
palmitoyl-lipoteichoic acid synthesis (n=24), unlinked, D-alanine substituted | 24 ATP + 24 D-Alanine + Palmitoyllipoteichoic acid (n=24), linked, unsubstituted -> 24 PPi + 24 AMP + 48 H+ + Palmitoyllipoteichoic acid (n=24), linked, D-alanine substituted | cytosol | - | WP_003227323.1 | -
isohexadecanoyl-lipoteichoic acid synthesis (n=24), unlinked, D-alanine substituted | 24 ATP + 24 D-Alanine + Isohexadecanoyllipoteichoic acid (n=24), linked, unsubstituted -> 24 PPi + 24 AMP + 48 H+ + Isohexadecanoyllipoteichoic acid (n=24), linked, D-alanine substituted | cytosol | - | WP_003227323.1 | -
D-alanine-poly(phosphoribitol) ligase | 45 ATP + 45 D-Alanine + Prenol-45n teichoic acid -> 45 PPi + 45 AMP + 90 H+ + Prenol-45n teichoic acid-alanine substituted | cytosol | 6.1.1.13 | WP_003227327.1 and WP_003227323.1 and WP_003242511.1 | -
isoheptadecanoyl-lipoteichoic acid synthesis (n=24), unlinked, D-alanine substituted | 24 ATP + 24 D-Alanine + Isoheptadecanoyllipoteichoic acid (n=24), linked, unsubstituted -> 24 PPi + 24 AMP + 48 H+ + Isoheptadecanoyllipoteichoic acid (n=24), linked, D-alanine substituted | cytosol | - | WP_003227323.1 | -
murein D,D-carboxypeptidase (murein5px4p) (periplasm) | H2O + two disacharide linked murein units, pentapeptide crosslinked tetrapeptide (A2pm->D-ala) (middle of chain) <-> D-Alanine + two disacharide linked murein units, tetrapeptide corsslinked tetrapeptide (A2pm->D-ala) (middle of chain) | cytosol | 3.4.16.4 | WP_004399387.1 or WP_004399303.1 or WP_003230505.1 or WP_009966224.1 or WP_004398637.1 | -
stearoyl-lipoteichoic acid synthesis (n=24), unlinked, D-alanine substituted | 24 ATP + 24 D-Alanine + Stearoyllipoteichoic acid (n=24), linked, unsubstituted -> 24 PPi + 24 AMP + 48 H+ + Stearoyllipoteichoic acid (n=24), linked, D-alanine substituted | cytosol | - | WP_003227323.1 | -
murein D,D-endopeptidase (murein4px4p) (periplasm) | H2O + two disacharide linked murein units, tetrapeptide corsslinked tetrapeptide (A2pm->D-ala) (middle of chain) <-> two linked disacharide tetrapeptide murein units (uncrosslinked, middle of chain) | cytosol | - | WP_004399387.1 or WP_004399303.1 or WP_003230505.1 or WP_009966224.1 or WP_004398637.1 | -
3-hydroxyacyl-[acyl-carrier-protein] dehydratase (n-C18:1) | (R)-3-hydroxy-cis-vacc-11-enoyl-[acyl-carrier protein] <-> H2O + trans-3-cis-11-vacceoyl-[acyl-carrier protein] | cytosol | 4.2.1.61 | WP_003221796.1 | -
Ferrocytochrome-c:oxygen oxidoreductase | O2 + 4 H+ + 4 Cytochrome c2+ -> 2 H2O + 4 Cytochrome c3+ | cytosol | 1.7.2.1, 1.9.3.1 | WP_003232242.1 or WP_003232245.1 or WP_003232248.1 or WP_003232244.1 | -
N-(omega)-Hydroxyarginine,NADPH:oxygen oxidoreductase | NADPH + O2 + 2 N-(omega)-Hydroxyarginine -> NADP + 5 H+ + 2 Citrulline + 2 NO | cytosol | 1.14.13.39 | WP_003243309.1 | -
nitric oxide, NAD(P)H2:oxygen oxidoreductase | NADH + 2 O2 + 2 NO -> NAD + H+ + 2 Nitrate | cytosol | 1.14.12.17 | WP_003245238.1 | -
nitric oxide, NADPH2:oxygen oxidoreductase | NADPH + 2 O2 + 2 NO -> NADP + H+ + 2 Nitrate | cytosol | 1.14.12.17 | WP_003245238.1 | -
Acetyl-CoA:maltose O-acetyltransferase | Acetyl-CoA + Maltose -> CoA + Acetyl-maltose | cytosol | 2.3.1.79 | WP_003242928.1 | -
aminopeptidase | H2O + Ala-Leu -> L-Alanine + L-Leucine | cytosol | 3.4.13.18 | WP_003230224.1 or WP_003228733.1 or WP_003233698.1 or WP_003225828.1 | -
FACOAL170(anteiso) | ATP + CoA + fa12 -> PPi + AMP + fa12coa | cytosol | 6.2.1.3 | WP_003244686.1 or WP_004399166.1 or WP_003246534.1 or WP_003244910.1 or WP_003244755.1 | -
dTDP-6-deoxy-L-mannose:NADP+ 4-oxidoreductase | NADP + GDP-L-rhamnose <-> NADPH + H+ + GDP-4-oxo-L-rhamnose | cytosol | 1.1.1.133 | WP_003242585.1 or WP_003242881.1 | -
isohexadecanoyl-Diacylglycerol kinase | ATP + 1,2-Diisohexadecanoyl-sn-glycerol -> ADP + 1,2-diisohexadecanoyl-sn-glycerol 3-phosphate | cytosol | 2.7.1.107 | WP_004398824.1 | -
isohexadecanoyl-phosphatidate cytidylyltransferase | CTP + 1,2-diisohexadecanoyl-sn-glycerol 3-phosphate -> PPi + H+ + CDP-1,2-diisohexadecanoylglycerol | cytosol | 2.7.7.41 | WP_003231924.1 | -
Lysophospholipase L2 (2-acylglycerophosphoglycerol, n-C14:1) | H2O + 2-Acyl-sn-glycero-3-phosphoglycerol tetradec-7-enoyl -> H+ + Glycerophosphoglycerol + tetradecenoate | cytosol | 3.1.1.5 | WP_004398545.1 | -
iron (III) dicitrate transport via ABC system | H2O [cytosol] + ATP [cytosol] + 2 Citrate [extracellular] + fe3 [extracellular] -> ADP [cytosol] + Phosphate [cytosol] + H+ [cytosol] + 2 Citrate [cytosol] + fe3 [cytosol] | several | - | WP_010886609.1 | -
NADH:hydrogen-peroxide oxidoreductase | NADH + H2O2 + H+ -> 2 H2O + NAD | cytosol | 1.11.1.1 | WP_003243077.1 or WP_003243686.1 | -
FMNH2-dependent monooxygenase (butanesulfonate) | O2 + FMNH2 + butanesulfonate -> H2O + FMN + H+ + Sulfite + Butanal | cytosol | 1.14.14.5 | WP_003245787.1 | -
1-Deoxy-D-xylulose kinase | ATP + 1-Deoxy-D-xylulose -> ADP + H+ + 1-deoxy-D-xylulose5-phosphate | cytosol | 2.7.1.- | WP_003245233.1 | -
Maltodextrin glucosidase (dextrin) | 5 H2O + Dextrin -> 6 D-Glucose | cytosol | - | WP_003243333.1 or WP_003234736.1 | -
3-Phospho-D-glyceroyl phosphate phosphohydrolase | H2O + 1,3-Bisphospho-D-glycerate -> Phosphate + H+ + 3-Phosphoglycerate | cytosol | 3.6.1.7 | WP_003243829.1 | -
Arbutin 6-phosphate glucohydrolase | H2O + Arbutin-6P <-> D-glucose-6-phosphate + Quinol | cytosol | 3.2.1.86 | WP_003243625.1 or WP_003244285.1 or WP_003226994.1 or WP_003243232.1 or WP_003246242.1 | -
isoheptadecanoyl-UDP-glucosyltransferase (monoglucosyl) | UDP-glucose + 1,2-Diisoheptadecanoyl-sn-glycerol <-> UDP + Monoglucosyl-1,2 diisoheptadecanoylglycerol | cytosol | - | WP_003245161.1 | -
isoheptadecanoyl-UDP-glucosyltransferase (diglucosyl) | UDP-glucose + Monoglucosyl-1,2 diisoheptadecanoylglycerol <-> UDP + Diglucosyl-1,2 diisoheptadecanoylglycerol | cytosol | - | WP_003245161.1 | -
isoheptadecanoyl-lipoteichoic acid synthesis (n=24), linked, unsubstituted | 24 CDPglycerol + Diglucosyl-1,2 diisoheptadecanoylglycerol <-> 24 CMP + 24 H+ + Isoheptadecanoyllipoteichoic acid (n=24), linked, unsubstituted | cytosol | 2.7.8.12 | WP_003243463.1 | -
11-methyl-trans-dodec-2-enoyl-ACP:NAD+ oxidoreductase (A-specific) | NADH + H+ + 11-methyl-trans-dodec-2-enoyl-ACP -> NAD + 11-methyl-dodecanoyl-ACP | cytosol | 1.3.1.0 | WP_003232896.1 | -
13-methyl-3-hydroxy-tetra-decanoyl-ACP hydro-lyase | 13-methyl-3-hydroxy-tetra-decanoyl-ACP <-> H2O + 13-methyl-trans-tetra-dec-2-enoyl-ACP | cytosol | 4.2.1.0 | WP_003221796.1 | -
13-methyl-trans-tetra-dec-2-enoyl-ACP:NAD+ oxidoreductase (A-specific) | NADH + H+ + 13-methyl-trans-tetra-dec-2-enoyl-ACP -> NAD + 13-methyl-tetra-decanoyl-ACP | cytosol | 1.3.1.0 | WP_003232896.1 | -
6-phospho-beta-glucosidase | H2O + Salicin-6P -> D-glucose-6-phosphate + Saligenin | cytosol | - | WP_003243625.1 or WP_003244285.1 or WP_003226994.1 or WP_003243232.1 or WP_003246242.1 | -
isoheptadecanoyl-Diacylglycerol kinase | ATP + 1,2-Diisoheptadecanoyl-sn-glycerol <-> ADP + 1,2-diisoheptadecanoyl-sn-glycerol 3-phosphate | cytosol | 2.7.1.107 | WP_004398824.1 | -
isoheptadecanoyl-phosphatidate cytidylyltransferase | CTP + 1,2-diisoheptadecanoyl-sn-glycerol 3-phosphate -> PPi + H+ + CDP-1,2-diisoheptadecanoylglycerol | cytosol | 2.7.7.41 | WP_003231924.1 | -
3-hydroxyacyl-[acyl-carrier-protein] dehydratase (n-C18:0) | R-3-Hydroxyoctadecanoyl-acyl-carrierprotein- <-> H2O + trans-octadec-2-enoyl-[acyl-carrier protein] | cytosol | 4.2.1.61 | WP_003221796.1 | -
enoyl-[acyl-carrier-protein] reductase (NADH) (n-C18:0) | NADH + H+ + trans-octadec-2-enoyl-[acyl-carrier protein] <-> NAD + Octadecanoyl-ACP | cytosol | 1.3.1.9 | WP_003232896.1 | -
3-Oxooctodecanoyl-ACP:malonyl-[acyl-carrier-protein] C-acyltransferase (decarboxylating) | hexadecanoyl-acp + Malonyl-acyl-carrierprotein- -> CO2 + ACP + 3-Oxooctodecanoyl-ACP | cytosol | 2.3.1.0 | WP_003244890.1 | -
3-Hydroxyoctodecanoyl-ACP:NADP+ oxidoreductase | NADPH + H+ + 3-Oxooctodecanoyl-ACP <-> NADP + 3-Hydroxyoctodecanoyl-ACP | cytosol | 1.1.1.0 | WP_003232035.1 | -
trans-Octodec-2-enoyl-ACP hydro-lyase | 3-Hydroxyoctodecanoyl-ACP <-> H2O + trans-Octodec-2-enoyl-ACP | cytosol | 4.2.1.0 | WP_003221796.1 | -
Octodecanoyl-ACP:NADP+ oxidoreductase (A-specific) | NADPH + H+ + trans-Octodec-2-enoyl-ACP -> NADP + Octodecanoyl-ACP | cytosol | 1.3.1.0 | WP_003223262.1 | -
stearyl-ACP:[acyl-carrier-protein] transferase | CoA + H+ + Octodecanoyl-ACP -> strcoa + ACP | cytosol | 2.3.1.3 | - | -
stearoyl-1-acylglycerol-3-phosphate O-acyltransferase | H+ + strcoa + 1-octadecanoyl-sn-glycerol 3-phosphate -> CoA + 1,2-dioctadecanoyl-sn-glycerol 3-phosphate | cytosol | 2.3.1.51 | - | -
CDP-diacylglycerol synthetase (n-C18:0) | CTP + 1,2-dioctadecanoyl-sn-glycerol 3-phosphate -> PPi + H+ + CDP-1,2-dioctadecanoylglycerol | cytosol | 2.7.7.41 | WP_003231924.1 | -
Phosphatidate phosphatase (n-C18:0) | H2O + 1,2-dioctadecanoyl-sn-glycerol 3-phosphate -> Phosphate + H+ + 1,2-Diacyl-sn-glycerol dioctadecanoyl | cytosol | 3.1.3.4 | - | -
stearoyl-UDP-glucosyltransferase (monoglucosyl) | UDP-glucose + 1,2-Diacyl-sn-glycerol dioctadecanoyl <-> UDP + Monoglucosyl-1,2 distearoylglycerol | cytosol | - | WP_003245161.1 | -
stearoyl-UDP-glucosyltransferase (diglucosyl) | UDP-glucose + Monoglucosyl-1,2 distearoylglycerol <-> UDP + Diglucosyl-1,2 distearoylglycerol | cytosol | - | WP_003245161.1 | -
stearoyl-lipoteichoic acid synthesis (n=24), linked, unsubstituted | 24 CDPglycerol + Diglucosyl-1,2 distearoylglycerol <-> 24 CMP + 24 H+ + Stearoyllipoteichoic acid (n=24), linked, unsubstituted | cytosol | 2.7.8.12 | WP_003243463.1 | -
stearoyl-lipoteichoic acid synthesis (n=24), linked, N-acetylglucosamine substituted | 24 UDP-N-acetylglucosamine + Stearoyllipoteichoic acid (n=24), linked, unsubstituted <-> 24 UDP + Stearoyllipoteichoic acid (n=24), linked, N-acetyl-D-glucosamine | cytosol | 2.7.8.- | WP_003227975.1 | -
stearoyl-lipoteichoic acid synthesis (n=24), linked, glucose substituted | 24 UDP-glucose + Stearoyllipoteichoic acid (n=24), linked, unsubstituted <-> 24 UDP + Stearoyllipoteichoic acid (n=24), linked, glucose substituted | cytosol | 2.4.1.52 | WP_003243517.1 | -
diacylglycerol kinase (n-C18:0) | ATP + 1,2-Diacyl-sn-glycerol dioctadecanoyl -> ADP + 1,2-dioctadecanoyl-sn-glycerol 3-phosphate | cytosol | 2.7.1.107 | WP_004398824.1 | -
anteisopentadecanoyl-Diacylglycerol kinase | ATP + 1,2-Dianteisopentadecanoyl-sn-glycerol <-> ADP + 1,2-dianteisopentadecanoyl-sn-glycerol 3-phosphate | cytosol | 2.7.1.107 | WP_004398824.1 | -
anteisopentadecanoyl-phosphatidate cytidylyltransferase | CTP + 1,2-dianteisopentadecanoyl-sn-glycerol 3-phosphate -> PPi + H+ + CDP-1,2-dianteisopentadecanoylglycerol | cytosol | 2.7.7.41 | WP_003231924.1 | -
FMN-dependent monooxygenase (taurine) | O2 + Taurine + FMNH2 -> H2O + FMN + H+ + Sulfite + Aminoacetaldehyde | cytosol | 1.14.14.5 | WP_003245787.1 | -
aldehyde dehydrogenase (aminoacetaldehyde, NAD) | H2O + NAD + Aminoacetaldehyde -> NADH + Glycine + 2 H+ | cytosol | - | WP_004399332.1 or WP_003244104.1 or WP_003227441.1 or WP_003243415.1 or WP_003243062.1 | -
9-methyl-3-hydroxy-decanoyl-ACP hydro-lyase | 9-methyl-3-hydroxy-decanoyl-ACP <-> H2O + 9-methyl-trans-dec-2-enoyl-ACP | cytosol | 4.2.1.0 | WP_003221796.1 | -
9-methyl-trans-dec-2-enoyl-ACP:NAD+ oxidoreductase (A-specific) | NADH + H+ + 9-methyl-trans-dec-2-enoyl-ACP -> NAD + 9-methyl-decanoyl-ACP | cytosol | 1.3.1.0 | WP_003232896.1 | -
Lysophospholipase L2 (2-acylglycerophosphoethanolamine, n-C14:1) | H2O + 2-Acyl-sn-glycero-3-phosphoethanolamine tetradec-7-enoyl -> H+ + Glycerophosphoethanolamine + tetradecenoate | cytosol | 3.1.1.5 | WP_004398545.1 | -
ATP:5-dehydro-2-deoxy-D-gluconate 6-phosphotransferase | ATP + DKH -> ADP + H+ + DKHP | cytosol | - | WP_003243753.1 | -
10-methyl-trans-dodec-2-enoyl-ACP:NAD+ oxidoreductase (A-specific) | NADH + H+ + 10-methyl-trans-dodec-2-enoyl-ACP -> NAD + 10-methyl-dodecanoyl-ACP | cytosol | 1.3.1.0 | WP_003232896.1 | -
FACOAL140(ISO) | ATP + CoA + fa1 -> PPi + AMP + fa1coa | cytosol | 6.2.1.3 | WP_003244686.1 or WP_004399166.1 or WP_003246534.1 or WP_003244910.1 or WP_003244755.1 | -
N,N-dimethyl-1,4-phenylenediamine, aniline:NADP+ oxidoreductase | 2 NADP + Aniline + p-Amino-N,N-dimethylaniline <-> 2 NADPH + 2 H+ + Methyl yellow | cytosol | 1.7.1.6 | WP_003244703.1 | -
FMNH2-dependent monooxygenase (ethanesulfonate) | O2 + FMNH2 + ethanesulfonate -> H2O + FMN + H+ + Acetaldehyde + Sulfite | cytosol | - | WP_003245787.1 | -
PPTT | Isopentenyldiphosphate + pendp -> PPi + H+ + all-trans-Hexaprenyl diphosphate | cytosol | 2.5.1.-, 2.5.1.33 | WP_004398550.1 or WP_003246013.1 | -
trans-hexaprenyltranstransferase | Isopentenyldiphosphate + all-trans-Hexaprenyl diphosphate -> PPi + H+ + all-trans-Heptaprenyl diphosphate | cytosol | 2.5.1.-, 2.5.1.30 | WP_004398550.1 and WP_003246013.1 | -
4-methyl-trans-pent-2-enoyl-ACP:NAD+ oxidoreductase (A-specific) | NADH + H+ + 4-methyl-trans-pent-2-enoyl-ACP -> NAD + 4-methyl-pentanoyl-ACP | cytosol | 1.3.1.0 | WP_003232896.1 | -
12-methyl-trans-tridec-2-enoyl-ACP:NAD+ oxidoreductase (A-specific) | NADH + H+ + 12-methyl-trans-tridec-2-enoyl-ACP -> NAD + 12-methyl-tridecanoyl-ACP | cytosol | 1.3.1.0 | WP_003232896.1 | -
FACOAL170(ISO) | ATP + CoA + fa11 -> PPi + AMP + fa11coa | cytosol | 6.2.1.3 | WP_003244686.1 or WP_004399166.1 or WP_003246534.1 or WP_003244910.1 or WP_003244755.1 | -
Lysophospholipase L1 (2-acylglycerophosphoethanolamine, n-C18:0) (periplasm) | H2O + H+ + L-2-Lysophosphatidylethanolamine -> Glycerophosphoethanolamine + ocdca | cytosol | 3.1.1.5 | WP_004398545.1 | -
isohexadecanoyl-UDP-glucosyltransferase (monoglucosyl) | UDP-glucose + 1,2-Diisohexadecanoyl-sn-glycerol <-> UDP + Monoglucosyl-1,2 diisohexadecanoylglycerol | cytosol | - | WP_003245161.1 | -
isohexadecanoyl-UDP-glucosyltransferase (diglucosyl) | UDP-glucose + Monoglucosyl-1,2 diisohexadecanoylglycerol <-> UDP + Diglucosyl-1,2 diisohexadecanoylglycerol | cytosol | - | WP_003245161.1 | -
isohexadecanoyl-lipoteichoic acid synthesis (n=24), linked, unsubstituted | 24 CDPglycerol + Diglucosyl-1,2 diisohexadecanoylglycerol <-> 24 CMP + 24 H+ + Isohexadecanoyllipoteichoic acid (n=24), linked, unsubstituted | cytosol | 2.7.8.12 | WP_003243463.1 | -
isohexadecanoyl-lipoteichoic acid synthesis (n=24), linked, glucose substituted | 24 UDP-glucose + Isohexadecanoyllipoteichoic acid (n=24), linked, unsubstituted <-> 24 UDP + Isohexadecanoyllipoteichoic acid (n=24), linked, glucose substituted | cytosol | 2.4.1.52 | WP_003243517.1 | -
isohexadecanoyl-lipoteichoic acid synthesis (n=24), linked, N-acetylglucosamine substituted | 24 UDP-N-acetylglucosamine + Isohexadecanoyllipoteichoic acid (n=24), linked, unsubstituted <-> 24 UDP + Isohexadecanoyllipoteichoic acid (n=24), linked, N-acetyl-D-glucosamine | cytosol | 2.7.8.- | WP_003227975.1 | -
palmitoyl-UDP-glucosyltransferase (monoglucosyl) | UDP-glucose + 1,2-Diacyl-sn-glycerol dihexadecanoyl <-> UDP + Monoglucosyl-1,2 dipalmitoylglycerol | cytosol | - | WP_003245161.1 | -
palmitoyl-UDP-glucosyltransferase (diglucosyl) | UDP-glucose + Monoglucosyl-1,2 dipalmitoylglycerol <-> UDP + Diglucosyl-1,2 dipalmitoylglycerol | cytosol | - | WP_003245161.1 | -
palmitoyl-lipoteichoic acid synthesis (n=24), linked, unsubstituted | 24 CDPglycerol + Diglucosyl-1,2 dipalmitoylglycerol <-> 24 CMP + 24 H+ + Palmitoyllipoteichoic acid (n=24), linked, unsubstituted | cytosol | 2.7.8.12 | WP_003243463.1 | -
palmitoyl-lipoteichoic acid synthesis (n=24), linked, glucose substituted | 24 UDP-glucose + Palmitoyllipoteichoic acid (n=24), linked, unsubstituted <-> 24 UDP + Palmitoyllipoteichoic acid (n=24), linked, glucose substituted | cytosol | 2.4.1.52 | WP_003243517.1 | -
palmitoyl-lipoteichoic acid synthesis (n=24), linked, N-acetylglucosamine substituted | 24 UDP-N-acetylglucosamine + Palmitoyllipoteichoic acid (n=24), linked, unsubstituted <-> 24 UDP + Palmitoyllipoteichoic acid (n=24), linked, N-acetyl-D-glucosamine | cytosol | 2.7.8.- | WP_003227975.1 | -
14-methyl-trans-hexa-dec-2-enoyl-ACP:NAD+ oxidoreductase (A-specific) | NADH + H+ + 14-methyl-trans-hexa-dec-2-enoyl-ACP -> NAD + 14-methyl-hexa-decanoyl-ACP | cytosol | 1.3.1.0 | WP_003232896.1 | -
FACOAL150(ISO) | ATP + CoA + fa3 -> PPi + AMP + fa3coa | cytosol | 6.2.1.3 | WP_003244686.1 or WP_004399166.1 or WP_003246534.1 or WP_003244910.1 or WP_003244755.1 | -
Dihydrolipoamide:NAD+ oxidoreductase | NAD + Dihydrolipoamide <-> NADH + H+ + Lipoamide | cytosol | 1.8.1.4 | WP_003243007.1 or WP_003232309.1 or WP_003230317.1 | -
Lysophospholipase L2 (2-acylglycerophosphotidate, n-C14:1) | H2O + 2-tetradec-7-enoyl-sn-glycerol 3-phosphate -> 2 H+ + Glycerol-3-phosphate + tetradecenoate | cytosol | 3.1.1.5 | WP_004398545.1 | -
murein D,D-endopeptidase (murein4px4px4p) (periplasm) | H2O + three disacharide linked murein units (tetrapeptide crosslinked tetrapeptide (A2pm->D-ala) & tetrapeptide corsslinked tetrapeptide (A2pm->D-ala)) (middle of chain) <-> three disacharide linked murein units (tetrapeptide crosslinked tetrapeptide (A2pm->D-ala), one uncrosslinked tetrapaptide) (middle of chain) | cytosol | - | WP_004399387.1 or WP_004399303.1 or WP_003230505.1 or WP_009966224.1 or WP_004398637.1 | -
diacylglycerol kinase (n-C12:0) | ATP + 1,2-Diacyl-sn-glycerol didodecanoyl -> ADP + 1,2-didodecanoyl-sn-glycerol 3-phosphate | cytosol | 2.7.1.107 | WP_004398824.1 | -
CDP-diacylglycerol synthetase (n-C12:0) | CTP + 1,2-didodecanoyl-sn-glycerol 3-phosphate -> PPi + H+ + CDP-1,2-didodecanoylglycerol | cytosol | 2.7.7.41 | WP_003231924.1 | -
FMNH2-dependent monooxygenase | O2 + FMNH2 + Isethionate -> H2O + FMN + H+ + Sulfite + Glycolaldehyde | cytosol | 1.14.14.5 | WP_003245787.1 | -
GLYCOLALD-DEHYDROG-RXN | NAD + Glycolaldehyde -> NADH + Glycolate | cytosol | - | - | -
4-methyl-trans-hex-2-enoyl-ACP:NAD+ oxidoreductase (A-specific) | NADH + H+ + 4-methyl-trans-hex-2-enoyl-ACP -> NAD + 4-methyl-hexanoyl-ACP | cytosol | 1.3.1.0 | WP_003232896.1 | -
heptosyltransferase IV (LPS core synthesis) | ADP-L-glycero-D-manno-heptose + glucosyl-glucosyl-galactosyl-glucosyl-inner core oligosaccharide lipid A <-> ADP + core oligosaccharide lipid A | cytosol | - | WP_003229035.1 | -
6-phospho-beta-D-glucosyl-(1->4)-D-glucose 6-phosphoglucohydrolase | H2O + cellobiose 6-phoshate -> D-Glucose + D-glucose-6-phosphate | cytosol | 3.2.1.86 | WP_003243625.1 or WP_003244285.1 or WP_003226994.1 or WP_003243232.1 or WP_003246242.1 | -
8-methyl-trans-non-2-enoyl-ACP:NAD+ oxidoreductase (A-specific) | NADH + H+ + 8-methyl-trans-non-2-enoyl-ACP -> NAD + 8-methyl-nonanoyl-ACP | cytosol | 1.3.1.0 | WP_003232896.1 | -
Undecaprenyl-diphospho-N-acetylmuramoyl-(N-acetylglucosamine)- | ATP + NH3 + Undecaprenyl-diphospho-N-acetylmuramoyl--N-acetylglucosamine-L-ala-D-glu-meso-2-6-diaminopimeloyl-D-ala-D-ala -> ADP + Phosphate + H+ + Undecaprenyl-diphospho-N-acetylmuramoyl-(N-acetylglucosamine)-L-alanyl-D-glutaminyl-meso-2,6-diaminopimeloyl-D-alanyl-D-alanine | cytosol | 6.3.1.2 | WP_003231737.1 | -
CDP-glycerol:poly(glycerophosphate) glycerophosphotransferase | 45 CDPglycerol + N-Acetyl-beta-D-mannosaminyl-1,4-N-acetyl-D- glucosaminyldiphosphoundecaprenol <-> 45 CMP + 45 H+ + Prenol-45n teichoic acid | cytosol | 2.7.8.12 | WP_003243463.1 | -
Poly(glycerol-phosphate) alpha-glucosyltransferase | 45 UDP-glucose + Prenol-45n teichoic acid <-> 45 UDP + Prenol-45n teichoic acid-glucose substituted | cytosol | 2.4.1.52 | WP_003243517.1 | -
isopentadecanoyl-UDP-glucosyltransferase (monoglucosyl) | UDP-glucose + 1,2-Diisopentadecanoyl-sn-glycerol <-> UDP + Monoglucosyl-1,2 diisopentadecanoylglycerol | cytosol | - | WP_003245161.1 | -
isopentadecanoyl-UDP-glucosyltransferase (diglucosyl) | UDP-glucose + Monoglucosyl-1,2 diisopentadecanoylglycerol <-> UDP + Diglucosyl-1,2 diisopentadecanoylglycerol | cytosol | - | WP_003245161.1 | -
isopentadecanoyl-lipoteichoic acid synthesis (n=24), linked, unsubstituted | 24 CDPglycerol + Diglucosyl-1,2 diisopentadecanoylglycerol <-> 24 CMP + 24 H+ + Isopentadecanoyllipoteichoic acid (n=24), linked, unsubstituted | cytosol | 2.7.8.12 | WP_003243463.1 | -
isopentadecanoyl-lipoteichoic acid synthesis (n=24), linked, N-acetylglucosamine substituted | 24 UDP-N-acetylglucosamine + Isopentadecanoyllipoteichoic acid (n=24), linked, unsubstituted <-> 24 UDP + Isopentadecanoyllipoteichoic acid (n=24), linked, N-acetyl-D-glucosamine | cytosol | 2.7.8.- | WP_003227975.1 | -
3-hydroxyacyl-[acyl-carrier-protein] dehydratase (n-C14:1) | (R)-3-hydroxy-cis-myristol-7-eoyl-[acyl-carrier protein] <-> H2O + trans-3-cis-7-myristoleoyl-[acyl-carrier protein] | cytosol | 4.2.1.61 | WP_003221796.1 | -
Nomega,Nomega'-dimethyl-L-arginine dimethylamidohydrolase | H2O + NG,NG-Dimethyl-L-arginine -> Citrulline + (CH3)2NH | cytosol | 3.5.3.18 | WP_003245320.1 | -
Acetamide amidohydrolase | H2O + Acetamide -> NH3 + Acetate | cytosol | 3.5.1.4 | WP_003232495.1 | -
myristoyl-UDP-glucosyltransferase (monoglucosyl) | UDP-glucose + 1,2-Diacyl-sn-glycerol ditetradecanoyl <-> UDP + Monoglucosyl-1,2 dimyristoylglycerol | cytosol | - | WP_003245161.1 | -
myristoyl-UDP-glucosyltransferase (diglucosyl) | UDP-glucose + Monoglucosyl-1,2 dimyristoylglycerol <-> UDP + Diglucosyl-1,2 dimyristoylglycerol | cytosol | - | WP_003245161.1 | -
myristoyl-lipoteichoic acid synthesis (n=24), linked, unsubstituted | 24 CDPglycerol + Diglucosyl-1,2 dimyristoylglycerol <-> 24 CMP + 24 H+ + Myristoyllipoteichoic acid (n=24), linked, unsubstituted | cytosol | 2.7.8.12 | WP_003243463.1 | -
myristoyl-lipoteichoic acid synthesis (n=24), linked, glucose substituted | 24 UDP-glucose + Myristoyllipoteichoic acid (n=24), linked, unsubstituted <-> 24 UDP + Myristoyllipoteichoic acid (n=24), linked, glucose substituted | cytosol | 2.4.1.52 | WP_003243517.1 | -
myristoyl-lipoteichoic acid synthesis (n=24), linked, N-acetylglucosamine substituted | 24 UDP-N-acetylglucosamine + Myristoyllipoteichoic acid (n=24), linked, unsubstituted <-> 24 UDP + Myristoyllipoteichoic acid (n=24), linked, N-acetyl-D-glucosamine | cytosol | 2.7.8.- | WP_003227975.1 | -
4-amino-2-methyl-5-phosphomethylpyrimidine synthetase | H2O + NAD + AIR <-> NADH + 2 Formate + 4 H+ + 4-Amino-5-phosphomethyl-2-methylpyrimidine | cytosol | - | WP_003233473.1 | -
isotetradecanoyl-Diacylglycerol kinase | ATP + 1,2-Diisotetradecanoyl-sn-glycerol <-> ADP + 1,2-diisotetradecanoyl-sn-glycerol 3-phosphate | cytosol | 2.7.1.107 | WP_004398824.1 | -
isotetradecanoyl-phosphatidate cytidylyltransferase | CTP + 1,2-diisotetradecanoyl-sn-glycerol 3-phosphate -> PPi + H+ + CDP-1,2-diisotetradecanoylglycerol | cytosol | 2.7.7.41 | WP_003231924.1 | -
5-methyl-trans-hex-2-enoyl-ACP:NAD+ oxidoreductase (A-specific) | NADH + H+ + 5-methyl-trans-hex-2-enoyl-ACP -> NAD + 5-methyl-hexanoyl-ACP | cytosol | 1.3.1.0 | WP_003232896.1 | -
Nucleoside triphosphate pyrophosphorylase (dttp) | H2O + TTP -> PPi + 2 H+ + dTMP | cytosol | 3.6.1.- | WP_003226718.1 | -
diacylglycerol kinase (n-C14:0) | ATP + 1,2-Diacyl-sn-glycerol ditetradecanoyl -> ADP + 1,2-ditetradecanoyl-sn-glycerol 3-phosphate | cytosol | 2.7.1.107 | WP_004398824.1 | -
CDP-diacylglycerol synthetase (n-C14:0) | CTP + 1,2-ditetradecanoyl-sn-glycerol 3-phosphate -> PPi + H+ + CDP-1,2-ditetradecanoylglycerol | cytosol | 2.7.7.41 | WP_003231924.1 | -
diacylglycerol kinase (n-C16:1) | ATP + 1,2-Diacyl-sn-glycerol dihexadec-9-enoyl -> ADP + 1,2-dihexadec-9-enoyl-sn-glycerol 3-phosphate | cytosol | 2.7.1.107 | WP_004398824.1 | -
CDP-diacylglycerol synthetase (n-C16:1) | CTP + 1,2-dihexadec-9-enoyl-sn-glycerol 3-phosphate -> PPi + H+ + CDP-1,2-dihexadec-9-enoylglycerol | cytosol | 2.7.7.41 | WP_003231924.1 | -
rxn42230_c0 | 2 ATP + Reduced-Flavoproteins + 2 Cbi(II) <-> 3 H+ + 2 Triphosphate + 2 Adenosyl cobinamide + Oxidized-Flavoproteins | cytosol | 2.5.1.17 | WP_003228501.1 | -
adenylate kinase (Inorganic triphosphate) | AMP + Triphosphate <-> ADP + PPi | cytosol | - | WP_004399686.1 | -
rxn04132 | H2O + 5-Hydroxyisourate -> CO2 + H+ + (R)-Allantoin | cytosol | - | - | -
rxn04133 | H2O + 5-Hydroxyisourate -> CO2 + H+ + Allantoin | cytosol | - | - | -
Allantoin amidohydrolase | H2O + Allantoin <-> Allantoate | cytosol | 3.5.2.5 | WP_003243112.1 | -
enterobactin Fe(III) binding (spontaneous) | Enterobactin + fe3 -> Fe-enterochlin | extracellular | - | - | -
DNA synthesis | 0.516638 dATP + 0.516638 dGTP + 0.516638 dCTP + 0.516638 TTP -> DNA + 2.06655 PPi | cytosol | - | (WP_003245599.1 and WP_003242674.1 and (WP_003227798.1 or WP_003219228.1) and WP_004399261.1 and WP_003229412.1 and WP_003229466.1 and WP_003223904.1 and WP_003226808.1 and (WP_003153447.1 or WP_004399274.1) and WP_003232079.1 and WP_003229987.1 and WP_003244540.1 and WP_003246108.1 and WP_003242509.1 and WP_003232028.1 and WP_003244417.1 and WP_003247135.1) or WP_003230066.1 or WP_003245843.1 | -
mRNA synthesis | 0.524959 ATP + 0.647183 GTP + 0.398729 CTP + 0.430787 UTP -> mRNA + 2.00166 PPi | cytosol | - | (WP_004399688.1 or WP_009966326.1) and WP_003242628.1 and WP_003232030.1 and WP_003226225.1 and WP_009968432.1 and WP_003225835.1 and (WP_004399688.1 or WP_009966326.1) and WP_003231912.1 and WP_003244363.1 | -
Adenosine 3',5'-bisphosphate 3'-phosphohydrolase | H2O + Adenosine 3-5-bisphosphate -> Phosphate + AMP | cytosol | 3.1.3.7 | - | -
riboflavin synthase alpha chain | 5-Amino-6--5-phosphoribitylaminouracil + 4--1-D-Ribitylamino-5-aminouracil -> Phosphate + 2 6-7-Dimethyl-8--1-D-ribityllumazine | cytosol | - | - | -
3-oxoacyl-[acyl-carrier-protein] reductase | NADPH + H+ + 3-Oxohexanoyl-[acp] -> 3-hydroxyhexanoyl-acp + NADP | cytosol | - | - | -
3-hydroxyacyl-[acyl-carrier-protein] dehydrase | 3-hydroxyhexanoyl-acp -> H2O + (2E)-Hexenoyl-[acp] | cytosol | - | - | -
3-oxoacyl-[acyl-carrier-protein] reductase | NADPH + H+ + 3-oxohexadecanoyl-acp -> 3-hydroxypalmitoyl-acp + NADP | cytosol | - | - | -
3-hydroxyacyl-thioester dehydratase | 3-hydroxypalmitoyl-acp -> H2O + (2E)-Hexadecenoyl-[acp] | cytosol | - | - | -
3-oxoacyl-[acyl-carrier-protein] reductase | NADPH + H+ + 3-oxotetradecanoyl-acp -> 3-hydroxytetradecanoyl-acp + NADP | cytosol | - | - | -
3-hydroxyacyl-[acyl-carrier-protein] dehydrase | 3-hydroxytetradecanoyl-acp -> H2O + (2E)-Tetradecenoyl-[acp] | cytosol | - | - | -
3-oxoacyl-[acyl-carrier-protein] reductase | NADPH + H+ + 3-oxododecanoyl-acp -> NADP + 3-hydroxydodecanoyl-acp | cytosol | - | - | -
3-hydroxyacyl-[acyl-carrier-protein] dehydrase | 3-hydroxydodecanoyl-acp -> H2O + (2E)-Dodecenoyl-[acp] | cytosol | - | - | -
3-oxoacyl-[acyl-carrier-protein] reductase | NADPH + H+ + 3-oxodecanoyl-acp -> NADP + 3-hydroxydecanoyl-acp | cytosol | - | - | -
3-hydroxyacyl-[acyl-carrier-protein] dehydrase | 3-hydroxydecanoyl-acp -> H2O + (2E)-Decenoyl-[acp] | cytosol | - | - | -
4-amino-2-methyl-5-phosphomethylpyrimidine synthetase | H2O + AIR -> 2 Formate + 4 H+ + 4-Amino-5-phosphomethyl-2-methylpyrimidine | cytosol | - | - | -
RXN-7678 | NADP + Chlorophyll b -> NADPH + O2 + 7(1)-Hydroxychlorophyll a | cytosol | - | - | -
rxn47493_c0 | NH3 + phosphoribulosylformimino-AICAR-phosphate -> H2O + H+ + D-erythro-imidazol-glycerol-phosphate + AICAR | cytosol | - | - | -
biotin-carboxyl-carrier-protein:carbon-dioxide ligase (ADP-forming) | ATP + H2CO3 + Holo-[carboxylase] -> ADP + Phosphate + H+ + Carboxybiotin-carboxyl-carrier protein | cytosol | 6.3.4.14 | WP_003230252.1 and WP_003230650.1 and WP_003230253.1 | -
Acetyl-CoA:carbon-dioxide ligase (ADP-forming) | Acetyl-CoA + Carboxybiotin-carboxyl-carrier protein -> Malonyl-CoA + Holo-[carboxylase] | cytosol | 6.4.1.2 | (WP_010886564.1 or WP_003229417.1) and (WP_010886564.1 or WP_003223544.1) | -
b-ketoacyl synthetase (n-C18:1) | 15 NADPH + Acetyl-CoA + 22 H+ + 8 Malonyl-CoA -> 7 H2O + 15 NADP + 9 CoA + 8 CO2 + octadecenoate | cytosol | - | - | -